# Fatty acid metabolism - Zobellia galactanivorans
KEGG pathway zga01212
Organism: Zobellia galactanivorans (Prokaryotes > Bacteria > Bacteroidota > Zobellia)
Projected from a reference pathway through KEGG orthologs, so not all of it need apply to this organism.
Class: Pathway map

Fatty acid biosynthesis, elongation (module M00083, complete in this genome):
1. Acetyl-[acyl-carrier protein] + Malonyl-[acyl-carrier protein] => Acetoacetyl-[acp]. Acetyl-[acyl-carrier protein] + Malonyl-[acyl-carrier protein] <=> Acetoacetyl-[acp] + CO2 + Acyl-carrier protein (R04355, EC 2.3.1.179, 2.3.1.41). Catalysed by 3-oxoacyl-[acyl-carrier-protein] synthase I: fabB4 (ZOBELLIA_2066), fabB5 (ZOBELLIA_2078); 3-oxoacyl-[acyl-carrier-protein] synthase II: fabB2 (ZOBELLIA_1591), fabB3 (ZOBELLIA_2063), fabB6 (ZOBELLIA_4213).
2. Acetoacetyl-[acp] => (3R)-3-Hydroxybutanoyl-[acyl-carrier protein]. (3R)-3-Hydroxybutanoyl-[acyl-carrier protein] + NADP+ <=> Acetoacetyl-[acp] + NADPH + H+ (R04533, EC 1.1.1.100). Catalysed by 3-oxoacyl-[acyl-carrier protein] reductase: ZOBELLIA_1103, fabG2 (ZOBELLIA_2079), ZOBELLIA_2482, ZOBELLIA_2622, ZOBELLIA_279, fabG1 (ZOBELLIA_4521).
3. (3R)-3-Hydroxybutanoyl-[acyl-carrier protein] => But-2-enoyl-[acyl-carrier protein]. (3R)-3-Hydroxybutanoyl-[acyl-carrier protein] <=> But-2-enoyl-[acyl-carrier protein] + H2O (R04428, EC 4.2.1.59). Catalysed by 3-hydroxyacyl-[acyl-carrier-protein] dehydratase: fabZ1 (ZOBELLIA_2057), fabZ3 (ZOBELLIA_4385); UDP-3-O-[3-hydroxymyristoyl] N-acetylglucosamine deacetylase / 3-hydroxyacyl-[acyl-carrier-protein] dehydratase: lpxC_fabZ4 (ZOBELLIA_4526).
4. But-2-enoyl-[acyl-carrier protein] => Butyryl-[acp]. Butyryl-[acp] + NAD+ <=> But-2-enoyl-[acyl-carrier protein] + NADH + H+ (R04429, EC 1.3.1.9). Catalysed by enoyl-[acyl-carrier protein] reductase I: fabI (ZOBELLIA_4763); enoyl-[acyl-carrier protein] reductase II: ncd1 (ZOBELLIA_551). Alternatively: Butyryl-[acp] + NADP+ <=> But-2-enoyl-[acyl-carrier protein] + NADPH + H+ (R04430, EC 1.3.1.10, 1.3.1.104). Catalysed by enoyl-[acyl-carrier protein] reductase I: fabI; enoyl-[acyl-carrier protein] reductase III: ZOBELLIA_4386.
5. Butyryl-[acp] + Malonyl-[acyl-carrier protein] => 3-Oxohexanoyl-[acp]. Butyryl-[acp] + Malonyl-[acyl-carrier protein] <=> 3-Oxohexanoyl-[acp] + CO2 + Acyl-carrier protein (R04952, EC 2.3.1.179, 2.3.1.41). Catalysed by 3-oxoacyl-[acyl-carrier-protein] synthase I: fabB4, fabB5; 3-oxoacyl-[acyl-carrier-protein] synthase II: fabB2, fabB3, fabB6.
6. 3-Oxohexanoyl-[acp] => (3R)-3-Hydroxyhexanoyl-[acyl-carrier protein]. (3R)-3-Hydroxyhexanoyl-[acyl-carrier protein] + NADP+ <=> 3-Oxohexanoyl-[acp] + NADPH + H+ (R04953, EC 1.1.1.100). Catalysed by 3-oxoacyl-[acyl-carrier protein] reductase: ZOBELLIA_1103, fabG2, ZOBELLIA_2482, ZOBELLIA_2622, ZOBELLIA_279, fabG1.
7. (3R)-3-Hydroxyhexanoyl-[acyl-carrier protein] => trans-Hex-2-enoyl-[acp]. (3R)-3-Hydroxyhexanoyl-[acyl-carrier protein] <=> trans-Hex-2-enoyl-[acp] + H2O (R04954, EC 4.2.1.59). Catalysed by 3-hydroxyacyl-[acyl-carrier-protein] dehydratase: fabZ1, fabZ3; UDP-3-O-[3-hydroxymyristoyl] N-acetylglucosamine deacetylase / 3-hydroxyacyl-[acyl-carrier-protein] dehydratase: lpxC_fabZ4.
8. trans-Hex-2-enoyl-[acp] => Hexanoyl-[acp]. Hexanoyl-[acp] + NAD+ <=> trans-Hex-2-enoyl-[acp] + NADH + H+ (R04955, EC 1.3.1.9). Catalysed by enoyl-[acyl-carrier protein] reductase I: fabI; enoyl-[acyl-carrier protein] reductase II: ncd1. Alternatively: Hexanoyl-[acp] + NADP+ <=> trans-Hex-2-enoyl-[acp] + NADPH + H+ (R04956, EC 1.3.1.10, 1.3.1.104). Catalysed by enoyl-[acyl-carrier protein] reductase I: fabI; enoyl-[acyl-carrier protein] reductase III: ZOBELLIA_4386.
9. Hexanoyl-[acp] + Malonyl-[acyl-carrier protein] => 3-Oxooctanoyl-[acp]. Hexanoyl-[acp] + Malonyl-[acyl-carrier protein] <=> 3-Oxooctanoyl-[acp] + CO2 + Acyl-carrier protein (R04957, EC 2.3.1.179, 2.3.1.41). Catalysed by 3-oxoacyl-[acyl-carrier-protein] synthase I: fabB4, fabB5; 3-oxoacyl-[acyl-carrier-protein] synthase II: fabB2, fabB3, fabB6.
10. 3-Oxooctanoyl-[acp] => (3R)-3-Hydroxyoctanoyl-[acyl-carrier protein]. (3R)-3-Hydroxyoctanoyl-[acyl-carrier protein] + NADP+ <=> 3-Oxooctanoyl-[acp] + NADPH + H+ (R04536, EC 1.1.1.100). Catalysed by 3-oxoacyl-[acyl-carrier protein] reductase: ZOBELLIA_1103, fabG2, ZOBELLIA_2482, ZOBELLIA_2622, ZOBELLIA_279, fabG1.
11. (3R)-3-Hydroxyoctanoyl-[acyl-carrier protein] => trans-Oct-2-enoyl-[acp]. (3R)-3-Hydroxyoctanoyl-[acyl-carrier protein] <=> trans-Oct-2-enoyl-[acp] + H2O (R04537, EC 4.2.1.59). Catalysed by 3-hydroxyacyl-[acyl-carrier-protein] dehydratase: fabZ1, fabZ3; UDP-3-O-[3-hydroxymyristoyl] N-acetylglucosamine deacetylase / 3-hydroxyacyl-[acyl-carrier-protein] dehydratase: lpxC_fabZ4.
12. trans-Oct-2-enoyl-[acp] => Octanoyl-[acp]. Octanoyl-[acp] + NAD+ <=> trans-Oct-2-enoyl-[acp] + NADH + H+ (R04958, EC 1.3.1.9). Catalysed by enoyl-[acyl-carrier protein] reductase I: fabI; enoyl-[acyl-carrier protein] reductase II: ncd1. Alternatively: Octanoyl-[acp] + NADP+ <=> trans-Oct-2-enoyl-[acp] + NADPH + H+ (R04959, EC 1.3.1.10, 1.3.1.104). Catalysed by enoyl-[acyl-carrier protein] reductase I: fabI; enoyl-[acyl-carrier protein] reductase III: ZOBELLIA_4386.
13. Octanoyl-[acp] + Malonyl-[acyl-carrier protein] => 3-Oxodecanoyl-[acp]. Octanoyl-[acp] + Malonyl-[acyl-carrier protein] <=> 3-Oxodecanoyl-[acp] + CO2 + Acyl-carrier protein (R04960, EC 2.3.1.179, 2.3.1.41). Catalysed by 3-oxoacyl-[acyl-carrier-protein] synthase I: fabB4, fabB5; 3-oxoacyl-[acyl-carrier-protein] synthase II: fabB2, fabB3, fabB6.
14. 3-Oxodecanoyl-[acp] => (3R)-3-Hydroxydecanoyl-[acyl-carrier protein]. (3R)-3-Hydroxydecanoyl-[acyl-carrier protein] + NADP+ <=> 3-Oxodecanoyl-[acp] + NADPH (R04534, EC 1.1.1.100). Catalysed by 3-oxoacyl-[acyl-carrier protein] reductase: ZOBELLIA_1103, fabG2, ZOBELLIA_2482, ZOBELLIA_2622, ZOBELLIA_279, fabG1.
15. (3R)-3-Hydroxydecanoyl-[acyl-carrier protein] => trans-Dec-2-enoyl-[acp]. (3R)-3-Hydroxydecanoyl-[acyl-carrier protein] <=> trans-Dec-2-enoyl-[acp] + H2O (R04535, EC 4.2.1.59). Catalysed by 3-hydroxyacyl-[acyl-carrier-protein] dehydratase: fabZ1, fabZ3; UDP-3-O-[3-hydroxymyristoyl] N-acetylglucosamine deacetylase / 3-hydroxyacyl-[acyl-carrier-protein] dehydratase: lpxC_fabZ4.
16. trans-Dec-2-enoyl-[acp] => Decanoyl-[acp]. Decanoyl-[acp] + NAD+ <=> trans-Dec-2-enoyl-[acp] + NADH + H+ (R04961, EC 1.3.1.9). Catalysed by enoyl-[acyl-carrier protein] reductase I: fabI; enoyl-[acyl-carrier protein] reductase II: ncd1. Alternatively: Decanoyl-[acp] + NADP+ <=> trans-Dec-2-enoyl-[acp] + NADPH + H+ (R04962, EC 1.3.1.10, 1.3.1.104). Catalysed by enoyl-[acyl-carrier protein] reductase I: fabI; enoyl-[acyl-carrier protein] reductase III: ZOBELLIA_4386.
17. Decanoyl-[acp] + Malonyl-[acyl-carrier protein] => 3-Oxododecanoyl-[acp]. Decanoyl-[acp] + Malonyl-[acyl-carrier protein] <=> 3-Oxododecanoyl-[acp] + CO2 + Acyl-carrier protein (R04963, EC 2.3.1.179, 2.3.1.41). Catalysed by 3-oxoacyl-[acyl-carrier-protein] synthase I: fabB4, fabB5; 3-oxoacyl-[acyl-carrier-protein] synthase II: fabB2, fabB3, fabB6.
18. 3-Oxododecanoyl-[acp] => (3R)-3-Hydroxydodecanoyl-[acyl-carrier protein]. (3R)-3-Hydroxydodecanoyl-[acyl-carrier protein] + NADP+ <=> 3-Oxododecanoyl-[acp] + NADPH + H+ (R04964, EC 1.1.1.100). Catalysed by 3-oxoacyl-[acyl-carrier protein] reductase: ZOBELLIA_1103, fabG2, ZOBELLIA_2482, ZOBELLIA_2622, ZOBELLIA_279, fabG1.
19. (3R)-3-Hydroxydodecanoyl-[acyl-carrier protein] => trans-Dodec-2-enoyl-[acp]. (3R)-3-Hydroxydodecanoyl-[acyl-carrier protein] <=> trans-Dodec-2-enoyl-[acp] + H2O (R04965, EC 4.2.1.59). Catalysed by 3-hydroxyacyl-[acyl-carrier-protein] dehydratase: fabZ1, fabZ3; UDP-3-O-[3-hydroxymyristoyl] N-acetylglucosamine deacetylase / 3-hydroxyacyl-[acyl-carrier-protein] dehydratase: lpxC_fabZ4.
20. trans-Dodec-2-enoyl-[acp] => Dodecanoyl-[acyl-carrier protein]. Dodecanoyl-[acyl-carrier protein] + NAD+ <=> trans-Dodec-2-enoyl-[acp] + NADH + H+ (R04724, EC 1.3.1.9). Catalysed by enoyl-[acyl-carrier protein] reductase I: fabI; enoyl-[acyl-carrier protein] reductase II: ncd1. Alternatively: Dodecanoyl-[acyl-carrier protein] + NADP+ <=> trans-Dodec-2-enoyl-[acp] + NADPH + H+ (R04725, EC 1.3.1.10, 1.3.1.104). Catalysed by enoyl-[acyl-carrier protein] reductase I: fabI; enoyl-[acyl-carrier protein] reductase III: ZOBELLIA_4386.
21. Dodecanoyl-[acyl-carrier protein] + Malonyl-[acyl-carrier protein] => 3-Oxotetradecanoyl-[acp]. Dodecanoyl-[acyl-carrier protein] + Malonyl-[acyl-carrier protein] <=> 3-Oxotetradecanoyl-[acp] + CO2 + Acyl-carrier protein (R04726, EC 2.3.1.179, 2.3.1.41). Catalysed by 3-oxoacyl-[acyl-carrier-protein] synthase I: fabB4, fabB5; 3-oxoacyl-[acyl-carrier-protein] synthase II: fabB2, fabB3, fabB6.
22. 3-Oxotetradecanoyl-[acp] => (3R)-3-Hydroxytetradecanoyl-[acyl-carrier protein]. (3R)-3-Hydroxytetradecanoyl-[acyl-carrier protein] + NADP+ <=> 3-Oxotetradecanoyl-[acp] + NADPH + H+ (R04566, EC 1.1.1.100). Catalysed by 3-oxoacyl-[acyl-carrier protein] reductase: ZOBELLIA_1103, fabG2, ZOBELLIA_2482, ZOBELLIA_2622, ZOBELLIA_279, fabG1.
23. (3R)-3-Hydroxytetradecanoyl-[acyl-carrier protein] => trans-Tetradec-2-enoyl-[acp]. (3R)-3-Hydroxytetradecanoyl-[acyl-carrier protein] <=> trans-Tetradec-2-enoyl-[acp] + H2O (R04568, EC 4.2.1.59). Catalysed by 3-hydroxyacyl-[acyl-carrier-protein] dehydratase: fabZ1, fabZ3; UDP-3-O-[3-hydroxymyristoyl] N-acetylglucosamine deacetylase / 3-hydroxyacyl-[acyl-carrier-protein] dehydratase: lpxC_fabZ4.
24. trans-Tetradec-2-enoyl-[acp] => Tetradecanoyl-[acp]. Tetradecanoyl-[acp] + NAD+ <=> trans-Tetradec-2-enoyl-[acp] + NADH + H+ (R04966, EC 1.3.1.9). Catalysed by enoyl-[acyl-carrier protein] reductase I: fabI; enoyl-[acyl-carrier protein] reductase II: ncd1. Alternatively: Tetradecanoyl-[acp] + NADP+ <=> trans-Tetradec-2-enoyl-[acp] + NADPH + H+ (R04967, EC 1.3.1.10, 1.3.1.104). Catalysed by enoyl-[acyl-carrier protein] reductase I: fabI; enoyl-[acyl-carrier protein] reductase III: ZOBELLIA_4386.
25. Tetradecanoyl-[acp] + Malonyl-[acyl-carrier protein] => 3-Oxohexadecanoyl-[acp]. Tetradecanoyl-[acp] + Malonyl-[acyl-carrier protein] <=> 3-Oxohexadecanoyl-[acp] + CO2 + Acyl-carrier protein (R04968, EC 2.3.1.179, 2.3.1.41). Catalysed by 3-oxoacyl-[acyl-carrier-protein] synthase I: fabB4, fabB5; 3-oxoacyl-[acyl-carrier-protein] synthase II: fabB2, fabB3, fabB6.
26. 3-Oxohexadecanoyl-[acp] => (3R)-3-Hydroxypalmitoyl-[acyl-carrier protein]. (3R)-3-Hydroxypalmitoyl-[acyl-carrier protein] + NADP+ <=> 3-Oxohexadecanoyl-[acp] + NADPH + H+ (R04543, EC 1.1.1.100). Catalysed by 3-oxoacyl-[acyl-carrier protein] reductase: ZOBELLIA_1103, fabG2, ZOBELLIA_2482, ZOBELLIA_2622, ZOBELLIA_279, fabG1.
27. (3R)-3-Hydroxypalmitoyl-[acyl-carrier protein] => trans-Hexadec-2-enoyl-[acp]. (3R)-3-Hydroxypalmitoyl-[acyl-carrier protein] <=> trans-Hexadec-2-enoyl-[acp] + H2O (R04544, EC 4.2.1.59). Catalysed by 3-hydroxyacyl-[acyl-carrier-protein] dehydratase: fabZ1, fabZ3; UDP-3-O-[3-hydroxymyristoyl] N-acetylglucosamine deacetylase / 3-hydroxyacyl-[acyl-carrier-protein] dehydratase: lpxC_fabZ4.
28. trans-Hexadec-2-enoyl-[acp] => Hexadecanoyl-[acp]. Hexadecanoyl-[acp] + NAD+ <=> trans-Hexadec-2-enoyl-[acp] + NADH + H+ (R04969, EC 1.3.1.9). Catalysed by enoyl-[acyl-carrier protein] reductase I: fabI; enoyl-[acyl-carrier protein] reductase II: ncd1. Alternatively: Hexadecanoyl-[acp] + NADP+ <=> trans-Hexadec-2-enoyl-[acp] + NADPH + H+ (R04970, EC 1.3.1.10, 1.3.1.104). Catalysed by enoyl-[acyl-carrier protein] reductase I: fabI; enoyl-[acyl-carrier protein] reductase III: ZOBELLIA_4386.

Fatty acid biosynthesis, initiation (module M00082, complete in this genome):
1. Acetyl-CoA => Malonyl-CoA. ATP + Acetyl-CoA + HCO3- <=> ADP + Orthophosphate + Malonyl-CoA (R00742, EC 6.4.1.2). Catalysed by acetyl-CoA carboxylase, biotin carboxylase subunit: accC (ZOBELLIA_1606); acetyl-CoA carboxylase carboxyl transferase subunit alpha: accA (ZOBELLIA_3023); acetyl-CoA carboxylase carboxyl transferase subunit beta: accD (ZOBELLIA_765); acetyl-CoA carboxylase biotin carboxyl carrier protein: accB (ZOBELLIA_1607).
2. Malonyl-CoA => Malonyl-[acyl-carrier protein]. Malonyl-CoA + Acyl-carrier protein <=> CoA + Malonyl-[acyl-carrier protein] (R01626, EC 2.3.1.39). Catalysed by [acyl-carrier-protein] S-malonyltransferase: fabD (ZOBELLIA_2406).
3. From the substrate of step 1: Acetyl-CoA => Acetyl-[acyl-carrier protein]. Reaction R01624. No gene is listed for this step.
4. Acetyl-[acyl-carrier protein] + Malonyl-[acyl-carrier protein] => Acetoacetyl-[acp]. Reaction R04355 (fabB4, fabB5, fabB2, fabB3, fabB6), as in step 1 of module M00083.
  Alternative to steps 3-4: Acetyl-CoA + Malonyl-[acyl-carrier protein] => Acetoacetyl-[acp]. Acetyl-CoA + Malonyl-[acyl-carrier protein] <=> Acetoacetyl-[acp] + CoA + CO2 (R10707, EC 2.3.1.180). Catalysed by 3-oxoacyl-[acyl-carrier-protein] synthase III: fabH2 (ZOBELLIA_1608), darB (ZOBELLIA_2074), fabH3 (ZOBELLIA_2466), ZOBELLIA_4471, fabH1 (ZOBELLIA_604).

beta-Oxidation (module M00087, partly present):
1. Palmitoyl-CoA => trans-Hexadec-2-enoyl-CoA. Palmitoyl-CoA + FAD <=> trans-Hexadec-2-enoyl-CoA + FADH2 (R01279, EC 1.3.3.6). Catalysed by acyl-CoA oxidase: acxA (ZOBELLIA_2370).
2. trans-Hexadec-2-enoyl-CoA <=> (S)-3-Hydroxyhexadecanoyl-CoA. Reaction R04738. No gene is listed for this step.
3. (S)-3-Hydroxyhexadecanoyl-CoA <=> 3-Oxopalmitoyl-CoA. (S)-3-Hydroxyhexadecanoyl-CoA + NAD+ <=> 3-Oxopalmitoyl-CoA + NADH + H+ (R04737, EC 1.1.1.35). Catalysed by 3-hydroxyacyl-CoA dehydrogenase: fadN (ZOBELLIA_96).
4. 3-Oxopalmitoyl-CoA <=> Tetradecanoyl-CoA + Acetyl-CoA. Tetradecanoyl-CoA + Acetyl-CoA <=> CoA + 3-Oxopalmitoyl-CoA (R03991, EC 2.3.1.16). Catalysed by acetyl-CoA acyltransferase: fadA (ZOBELLIA_98).
5. Tetradecanoyl-CoA => trans-Tetradec-2-enoyl-CoA. Tetradecanoyl-CoA + FAD <=> trans-Tetradec-2-enoyl-CoA + FADH2 (R03990, EC 1.3.3.6). Catalysed by acyl-CoA oxidase: acxA.
6. trans-Tetradec-2-enoyl-CoA <=> (S)-3-Hydroxytetradecanoyl-CoA. Reaction R04740. No gene is listed for this step.
7. (S)-3-Hydroxytetradecanoyl-CoA <=> 3-Oxotetradecanoyl-CoA. (S)-3-Hydroxytetradecanoyl-CoA + NAD+ <=> 3-Oxotetradecanoyl-CoA + NADH (R04739, EC 1.1.1.35). Catalysed by 3-hydroxyacyl-CoA dehydrogenase: fadN.
8. 3-Oxotetradecanoyl-CoA <=> Lauroyl-CoA + Acetyl-CoA. Lauroyl-CoA + Acetyl-CoA <=> CoA + 3-Oxotetradecanoyl-CoA (R03858, EC 2.3.1.16). Catalysed by acetyl-CoA acyltransferase: fadA.
9. Lauroyl-CoA => 2-trans-Dodecenoyl-CoA. Lauroyl-CoA + FAD <=> 2-trans-Dodecenoyl-CoA + FADH2 (R03857, EC 1.3.3.6). Catalysed by acyl-CoA oxidase: acxA.
10. 2-trans-Dodecenoyl-CoA <=> (S)-3-Hydroxydodecanoyl-CoA. Reaction R04170. No gene is listed for this step.
11. (S)-3-Hydroxydodecanoyl-CoA <=> 3-Oxododecanoyl-CoA. (S)-3-Hydroxydodecanoyl-CoA + NAD+ <=> 3-Oxododecanoyl-CoA + NADH + H+ (R04741, EC 1.1.1.35). Catalysed by 3-hydroxyacyl-CoA dehydrogenase: fadN.
12. 3-Oxododecanoyl-CoA <=> Decanoyl-CoA + Acetyl-CoA. Decanoyl-CoA + Acetyl-CoA <=> CoA + 3-Oxododecanoyl-CoA (R04742, EC 2.3.1.16). Catalysed by acetyl-CoA acyltransferase: fadA.
13. Decanoyl-CoA => trans-Dec-2-enoyl-CoA. Decanoyl-CoA + FAD <=> trans-Dec-2-enoyl-CoA + FADH2 (R04754, EC 1.3.3.6). Catalysed by acyl-CoA oxidase: acxA.
14. trans-Dec-2-enoyl-CoA <=> (S)-Hydroxydecanoyl-CoA. Reaction R04744. No gene is listed for this step.
15. (S)-Hydroxydecanoyl-CoA <=> 3-Oxodecanoyl-CoA. (S)-Hydroxydecanoyl-CoA + NAD+ <=> 3-Oxodecanoyl-CoA + NADH + H+ (R04743, EC 1.1.1.35). Catalysed by 3-hydroxyacyl-CoA dehydrogenase: fadN.
16. 3-Oxodecanoyl-CoA <=> Octanoyl-CoA + Acetyl-CoA. Octanoyl-CoA + Acetyl-CoA <=> CoA + 3-Oxodecanoyl-CoA (R03778, EC 2.3.1.16). Catalysed by acetyl-CoA acyltransferase: fadA.
17. Octanoyl-CoA => trans-Oct-2-enoyl-CoA. Octanoyl-CoA + FAD <=> trans-Oct-2-enoyl-CoA + FADH2 (R03777, EC 1.3.3.6). Catalysed by acyl-CoA oxidase: acxA.
18. trans-Oct-2-enoyl-CoA <=> (S)-3-Hydroxyoctanoyl-CoA. Reaction R04746. No gene is listed for this step.
19. (S)-3-Hydroxyoctanoyl-CoA <=> 3-Oxooctanoyl-CoA. (S)-3-Hydroxyoctanoyl-CoA + NAD+ <=> 3-Oxooctanoyl-CoA + NADH + H+ (R04745, EC 1.1.1.35). Catalysed by 3-hydroxyacyl-CoA dehydrogenase: fadN.
20. 3-Oxooctanoyl-CoA <=> Hexanoyl-CoA + Acetyl-CoA. Hexanoyl-CoA + Acetyl-CoA <=> CoA + 3-Oxooctanoyl-CoA (R04747, EC 2.3.1.16). Catalysed by acetyl-CoA acyltransferase: fadA.
21. Hexanoyl-CoA => trans-Hex-2-enoyl-CoA. Hexanoyl-CoA + FAD <=> trans-Hex-2-enoyl-CoA + FADH2 (R04751, EC 1.3.3.6). Catalysed by acyl-CoA oxidase: acxA.
22. trans-Hex-2-enoyl-CoA <=> (S)-Hydroxyhexanoyl-CoA. Reaction R04749. No gene is listed for this step.
23. (S)-Hydroxyhexanoyl-CoA <=> 3-Oxohexanoyl-CoA. (S)-Hydroxyhexanoyl-CoA + NAD+ <=> 3-Oxohexanoyl-CoA + NADH + H+ (R04748, EC 1.1.1.35). Catalysed by 3-hydroxyacyl-CoA dehydrogenase: fadN.
24. 3-Oxohexanoyl-CoA <=> Butanoyl-CoA + Acetyl-CoA. Acetyl-CoA + Butanoyl-CoA <=> CoA + 3-Oxohexanoyl-CoA (R01177, EC 2.3.1.16, 2.3.1.9). Catalysed by acetyl-CoA C-acetyltransferase: thlA (ZOBELLIA_465); acetyl-CoA acyltransferase: fadA.
25. Butanoyl-CoA <=> Crotonoyl-CoA. Butanoyl-CoA + FAD <=> FADH2 + Crotonoyl-CoA (R01175, EC 1.3.3.6). Catalysed by acyl-CoA oxidase: acxA.
26. Crotonoyl-CoA <=> (S)-3-Hydroxybutanoyl-CoA. Reaction R03026. No gene is listed for this step.
27. (S)-3-Hydroxybutanoyl-CoA <=> Acetoacetyl-CoA. (S)-3-Hydroxybutanoyl-CoA + NAD+ <=> Acetoacetyl-CoA + NADH + H+ (R01975, EC 1.1.1.35). Catalysed by 3-hydroxyacyl-CoA dehydrogenase: fadN.
28. Acetoacetyl-CoA <=> Acetyl-CoA. 2 Acetyl-CoA <=> CoA + Acetoacetyl-CoA (R00238, EC 2.3.1.16, 2.3.1.9). Catalysed by acetyl-CoA C-acetyltransferase: thlA; acetyl-CoA acyltransferase: fadA.

Further reactions:
  (6Z,9Z,12Z,15Z,18Z,21Z)-Tetracosahexaenoyl-CoA => (2E,6Z,9Z,12Z,15Z,18Z,21Z)-Tetracosaheptaenoyl-CoA. (6Z,9Z,12Z,15Z,18Z,21Z)-Tetracosahexaenoyl-CoA + Oxygen <=> (2E,6Z,9Z,12Z,15Z,18Z,21Z)-Tetracosaheptaenoyl-CoA + Hydrogen peroxide (R07934, EC 1.3.3.6). Catalysed by acyl-CoA oxidase: acxA.
  (6Z,9Z,12Z,15Z,18Z)-Tetracosapentaenoyl-CoA => (2E,6Z,9Z,12Z,15Z,18Z)-Tetracosahexaenoyl-CoA. (6Z,9Z,12Z,15Z,18Z)-Tetracosapentaenoyl-CoA + Oxygen <=> (2E,6Z,9Z,12Z,15Z,18Z)-Tetracosahexaenoyl-CoA + Hydrogen peroxide (R07950, EC 1.3.3.6). Catalysed by acyl-CoA oxidase: acxA.
  Hexadecanoic acid => Palmitoyl-CoA. ATP + Hexadecanoic acid + CoA <=> AMP + Palmitoyl-CoA + Diphosphate (R01280, EC 6.2.1.3). Catalysed by long-chain-fatty-acid---CoA ligase: fadD (ZOBELLIA_94).
  Hexadecanoyl-[acp] => 3-Oxostearoyl-[acp]. Hexadecanoyl-[acp] + Malonyl-[acyl-carrier protein] <=> 3-Oxostearoyl-[acp] + Acyl-carrier protein + CO2 (R07762, EC 2.3.1.179, 2.3.1.41). Catalysed by 3-oxoacyl-[acyl-carrier-protein] synthase I: fabB4, fabB5; 3-oxoacyl-[acyl-carrier-protein] synthase II: fabB2, fabB3, fabB6.
  3-Oxostearoyl-[acp] => (3R)-3-Hydroxyoctadecanoyl-[acyl-carrier protein]. 3-Oxostearoyl-[acp] + NADPH + H+ <=> (3R)-3-Hydroxyoctadecanoyl-[acyl-carrier protein] + NADP+ (R07763, EC 1.1.1.100). Catalysed by 3-oxoacyl-[acyl-carrier protein] reductase: ZOBELLIA_1103, fabG2, ZOBELLIA_2482, ZOBELLIA_2622, ZOBELLIA_279, fabG1.
  (3R)-3-Hydroxyoctadecanoyl-[acyl-carrier protein] => (2E)-Octadecenoyl-[acp]. (3R)-3-Hydroxyoctadecanoyl-[acyl-carrier protein] <=> (2E)-Octadecenoyl-[acp] + H2O (R07764, EC 2.3.1.-, 4.2.1.-). Catalysed by 3-hydroxyacyl-[acyl-carrier-protein] dehydratase: fabZ1, fabZ3.
  (2E)-Octadecenoyl-[acp] => Octadecanoyl-[acyl-carrier protein]. (2E)-Octadecenoyl-[acp] + NADH + H+ <=> Octadecanoyl-[acyl-carrier protein] + NAD+ (R07765, EC 1.3.1.9). Catalysed by enoyl-[acyl-carrier protein] reductase I: fabI; enoyl-[acyl-carrier protein] reductase II: ncd1.
  Links Octadecanoyl-[acyl-carrier protein] and Oleoyl-[acyl-carrier protein]. Octadecanoyl-[acyl-carrier protein] + 2 Reduced ferredoxin + Oxygen + 2 H+ <=> Oleoyl-[acyl-carrier protein] + 2 Oxidized ferredoxin + 2 H2O (R03370, EC 1.14.19.2). Catalysed by acyl-[acyl-carrier protein] desaturase: ACPD (ZOBELLIA_1485).

Modules complete in this genome:
  beta-Oxidation, acyl-CoA synthesis (M00086)
  Fatty acid biosynthesis, initiation (M00082)
  Fatty acid biosynthesis, elongation (M00083)
